One subsystem of TRUNC_100 (petemeng/metagenomics-best-practices), a genome-scale metabolic model of an organism or community that the file does not name: 4 reactions and 2 genes.

- H2O + ATP + L-Methionine → H+ + Phosphate + PPi + S-Adenosyl-L-methionine in the cytosol. ATP:L-methionine S-adenosyltransferase (EC 2.5.1.6), encoded by TRUNC_100__k141_21507_51.
- H2O + S-Adenosyl-homocysteine ⇌ Adenosine + Homocysteine in the cytosol. S-Adenosyl-L-homocysteine hydrolase (EC 3.13.2.1), encoded by TRUNC_100__k141_21507_50.
- H2O + Se-Adenosylselenohomocysteine ⇌ Adenosine + Selenohomocysteine in the cytosol. Se-Adenosylselenohomocysteine hydrolase (EC 3.13.2.1), encoded by TRUNC_100__k141_21507_50.
- H2O + ATP + Selenomethionine → H+ + Phosphate + PPi + Se-Adenosylselenomethionine in the cytosol. ATP:L-selenomethione S-adenosyltransferase (EC 2.5.1.6), encoded by TRUNC_100__k141_21507_51.

Subsystem: L-methionine degradation I (to L-homocysteine)